A KEGG organism pathway
Organism: Corynebacterium pseudotuberculosis P54B96 (Prokaryotes > Bacteria > Actinomycetota > Corynebacterium)
The steps and any description are KEGG's general ones. This genome's genes are matched to them by orthology.

Reactions:
- Trinitrotoluene => 4-Hydroxylamino-2,6-dinitrotoluene. Trinitrotoluene + 2 NADPH + 2 H+ <=> 4-Hydroxylamino-2,6-dinitrotoluene + 2 NADP+ + H2O (R08014, EC 1.-.-.-). Catalysed by N-ethylmaleimide reductase: nemA (CpP54B96_0315).
- Trinitrotoluene => 4-Hydroxylamino-2,6-dinitrotoluene. Trinitrotoluene + 2 NADH + 2 H+ <=> 4-Hydroxylamino-2,6-dinitrotoluene + 2 NAD+ + H2O (R08017, EC 1.-.-.-). Catalysed by N-ethylmaleimide reductase: nemA.
- Trinitrotoluene => 2-Hydroxylamino-4,6-dinitrotoluene. Trinitrotoluene + 2 NADH + 2 H+ <=> 2-Hydroxylamino-4,6-dinitrotoluene + 2 NAD+ + H2O (R08042, EC 1.-.-.-). Catalysed by N-ethylmaleimide reductase: nemA.

This pathway is Nitrotoluene degradation - Corynebacterium pseudotuberculosis P54B96.
KEGG pathway cpp00633
Class: Metabolism > Xenobiotics biodegradation and metabolism
